Ubiquinone and other terpenoid-quinone biosynthesis in Lactobacillus buchneri NRRL B 30929
Subsystem of AGORA2 Lactobacillus buchneri NRRL B 30929, a genome-scale metabolic model of Lactobacillus buchneri NRRL B 30929, version 2.01. It holds 17 reactions and 7 genes.
Reactions are grouped by the subsystem they have in other AGORA2 strains.

1. 2-octaprenyl-6-methoxyphenol hydroxylase (anaerobic) (OMPHHX3), EC 1.14.13.-
   2-Octaprenyl-6-methoxyphenol + 2 ATP + 3 H2O + NAD+ -> 2-Octaprenyl-6-methoxy-1,4-benzoquinol + 2 ADP + 3 H+ + NADH + 2 phosphate  (cytoplasm)

2. 2-Octaprenyl-6-methoxy-benzoquinol methylase (OMBZLM), EC 2.1.1.201
   2-Octaprenyl-6-methoxy-1,4-benzoquinol + S-Adenosyl-L-methionine -> 2-Octaprenyl-3-methyl-6-methoxy- 1,4-benzoquinol + S-Adenosyl-L-homocysteine + H+  (cytoplasm)

3. 2-Octaprenyl-3-methyl-6-methoxy-1,4-benzoquinol hydroxylase (anaerobic) (OMMBLHX3), EC 1.14.13.-
   2-Octaprenyl-3-methyl-6-methoxy- 1,4-benzoquinol + 2 ATP + 3 H2O + NAD+ -> 2-Octaprenyl-3-methyl-5-hydroxy-6-methoxy-1,4-benzoquinol + 2 ADP + 3 H+ + NADH + 2 phosphate  (cytoplasm)

4. 3-Dimethylubiquinonol 3-methyltransferase (DMQMT), EC 2.1.1.64
   2-Octaprenyl-3-methyl-5-hydroxy-6-methoxy-1,4-benzoquinol + S-Adenosyl-L-methionine -> S-Adenosyl-L-homocysteine + H+ + Ubiquinol-8  (cytoplasm)

5. S-adenosylmethione:2-demthylmenaquinone methyltransferase (menaquinone 7), reversed (AMMQT7rev), EC 2.1.1.163
   S-Adenosyl-L-homocysteine + H+ + Menaquinone 7 -> 2-Demethylmenaquinone 7 + S-Adenosyl-L-methionine  (cytoplasm)

6. 1,4-dihydroxy-2-naphthoate polyprenyltransferase (DHNAOT7), EC 2.5.1.74
   2-Demethylmenaquinone 7 + CO2 + NADH + Diphosphate -> 1,4-Dihydroxy-2-naphthoate + all-trans-Heptaprenyl diphosphate + NAD+  (cytoplasm)

7. 1,4-dihydroxy-2-naphthoate octaprenyltransferase (EC 2.5.1.74) (DHNAOPT)
   1,4-Dihydroxy-2-naphthoate + Phytyl diphosphate <-> CO2 + Demethylphylloquinone + H+ + Diphosphate  (cytoplasm)
   Genes: WP_013727125.1

8. 2-heptaprenyl-1,4-naphthoquinone methyltransferase (EC 2.1.1.163) (PHYQS), EC 2.1.1.-
   S-Adenosyl-L-methionine + Demethylphylloquinone <-> S-Adenosyl-L-homocysteine + H+ + phylloquinone  (cytoplasm)
   Genes: LBUC_RS11305

9. 1,4-dihydroxy-2-naphthoate octaprenyltransferase (DHNAOT)
   1,4-Dihydroxy-2-naphthoate + all-trans-Octaprenyl diphosphate -> 2-Demethylmenaquinone 8 + CO2 + H+ + Diphosphate  (cytoplasm)
   Genes: 511437.3.354.peg

10. S-adenosylmethione:2-demthylmenaquinone methyltransferase (menaquinone 8) (AMMQT8)
   2-Demethylmenaquinone 8 + S-Adenosyl-L-methionine -> S-Adenosyl-L-homocysteine + H+ + Menaquinone 8  (cytoplasm)
   Genes: LBUC_RS11305

11. 1,4-dihydroxy-2-naphthoate octaprenyltransferase (DHNAOT4), EC 2.5.1.74
   1,4-Dihydroxy-2-naphthoate + H+ + all-trans-Octaprenyl diphosphate -> 2-Demethylmenaquinol 8 + CO2 + Diphosphate  (cytoplasm)
   Genes: WP_013727125.1

12. S-adenosylmethione:2-demthylmenaquinole methyltransferase (menaquinone 8) (AMMQLT8), EC 2.1.1.163
   2-Demethylmenaquinol 8 + S-Adenosyl-L-methionine -> S-Adenosyl-L-homocysteine + H+ + Menaquinol 8  (cytoplasm)

13. 2-Octaprenylphenol hydroxylase (anaerobic) (OPHHX3)
   2-Octaprenylphenol + 2 ATP + 3 H2O + NAD+ -> 2-Octaprenyl-6-hydroxyphenol + 2 ADP + 3 H+ + NADH + 2 phosphate  (cytoplasm)

14. o-succinylbenzoate-CoA ligase (SUCBZL), EC 6.2.1.26
   ATP + CoA + o-Succinylbenzoate -> AMP + Diphosphate + O-Succinylbenzoyl-CoA  (cytoplasm)
   Genes: 511437.3.382.peg

15. 1,4-dihydroxy-2-naphthoyl-CoA synthase (DHNAS)
   H+ + O-Succinylbenzoyl-CoA -> 1,4-Dihydroxy-2-naphthoyl-CoA + H2O  (cytoplasm)
   Genes: LBUC_RS01555

16. 1,4-dihydroxy-2-naphthoyl-CoA hydrolase (NCOAH)
   1,4-Dihydroxy-2-naphthoyl-CoA + H2O -> CoA + 1,4-Dihydroxy-2-naphthoate + H+  (cytoplasm)
   Genes: 511437.3.380.peg

17. naphthoate synthase (NPHS), EC 4.1.3.36
   O-Succinylbenzoyl-CoA -> CoA + 1,4-Dihydroxy-2-naphthoate  (cytoplasm)
   Genes: 511437.3.381.peg